One subsystem of B_producta (DriesClose/Validation-PaRMMoSaHN), a genome-scale metabolic model of an organism or community that the file does not name: 5 reactions and 2 genes.

1. N-Acetylneuraminate pyruvate-lyase (N-acetyl-D-mannosamine-forming), EC 4.1.3.3
   Neu5Ac <-> Pyruvate + N-Acetyl-D-mannosamine  (cytosol)
   Genes: OCPOBL_19805

2. N-Acetylneuraminate pyruvate-lyase (N-acetyl-D-mannosamine-forming), EC 4.1.3.3
   5-acetamido-3,5-dideoxy-D-glycero-alpha-D-galacto-non-2-ulopyranosonate <-> Pyruvate + N-Acetyl-D-mannosamine  (cytosol)
   Genes: OCPOBL_19805

3. N-Acetylneuraminate pyruvate-lyase (N-acetyl-D-mannosamine-forming), EC 4.1.3.3
   5-acetamido-3,5-dideoxy-D-glycero-beta-D-galacto-non-2-ulopyranosonate <-> Pyruvate + N-Acetyl-D-mannosamine  (cytosol)
   Genes: OCPOBL_19805

4. N-Acetyl-D-glucosamine 6-phosphate 2-epimerase, EC 5.1.3.9
   N-Acetyl-D-glucosamine 6-phosphate <-> N-Acetylmannosamine 6-phosphate  (cytosol)
   Genes: OCPOBL_19800

5. N-Acyl-D-glucosamine 6-phosphate 2-epimerase, EC 5.1.3.9
   N-Acyl-D-mannosamine 6-phosphate <-> N-Acyl-D-glucosamine 6-phosphate  (cytosol)
   Genes: OCPOBL_19800

Genes: OCPOBL_19805, OCPOBL_19800

Subsystem: N-acetylneuraminate and N-acetylmannosamine degradation I